EMBL GEMs Butyricicoccus pullicaecorum 1 2: ATP-driven transport
Organism: Butyricicoccus pullicaecorum 1 2
3 reactions and 8 genes.
The model file names no subsystems; reactions are grouped by the subsystem or pathway that their identifiers have in BiGG, VMH, KEGG or MetaCyc, so a group may be only a fragment of its pathway.

- ATP [cytosol] + H2O [cytosol] + L-Arginine [extracellular space] -> ADP [cytosol] + L-Arginine [cytosol] + H+ [cytosol] + Phosphate [cytosol]. L-arginine transport via ABC system (EC 3.6.3.21), encoded by WP_016146847.1 and B5F17_RS01945 [WP_016147584_1] and WP_016147586.1.
- ATP [cytosol] + H2O [cytosol] + Raffinose [extracellular space] -> ADP [cytosol] + H+ [cytosol] + Phosphate [cytosol] + Raffinose [cytosol]. Raffinose transport via ABC system (import), no gene assigned.
- ATP [cytosol] + H2O [cytosol] + L-Threonine [extracellular space] -> ADP [cytosol] + H+ [cytosol] + Phosphate [cytosol] + L-Threonine [cytosol]. L-threonine transport via ABC system, encoded by B5F17_RS11640 [WP_016148574_1] and B5F17_RS11635 [WP_016148575_1] and WP_016148576.1 and B5F17_RS11625 [WP_016148577_1] and WP_040332883.1.